Riboflavin metabolism in [Clostridium] saccharolyticum 2 (metagenomic species pangenome msp_0308)
Subsystem of Gut microbiome atlas model msp_0308, a genome-scale metabolic model of [Clostridium] saccharolyticum 2 (metagenomic species pangenome msp_0308). It holds 10 reactions.
The model file names no subsystems; reactions are grouped by the subsystem or pathway that their identifiers have in BiGG, VMH, KEGG or MetaCyc, so a group may be only a fragment of its pathway.

1. GTP 7,8-8,9-dihydrolase (pyrophosphate-forming) (rxn00300), EC 3.5.4.25
   3 H2O + GTP → PPi + Formate + H+ + 2,5-Diamino-6-(5'-phosphoribosylamino)-4-pyrimidineone  (cytosol)

2. 2,5-Diamino-6-hydroxy-4-(5-phosphoribosylamino)-pyrimidine (rxn02475), EC 3.5.4.26
   H2O + H+ + 2,5-Diamino-6-(5'-phosphoribosylamino)-4-pyrimidineone → NH3 + 5-Amino-6--5-phosphoribosylaminouracil  (cytosol)

3. 5-amino-6-(5-phosphoribitylamino)uracil:NADP+ 1'-oxidoreductase (rxn02474), EC 1.1.1.193
   NADPH + H+ + 5-Amino-6--5-phosphoribosylaminouracil → NADP + 5-Amino-6--5-phosphoribitylaminouracil  (cytosol)

4. pyrimidine phosphatase (rxn05039), EC 3.1.3.-
   H2O + 5-Amino-6--5-phosphoribitylaminouracil → Phosphate + H+ + 4--1-D-Ribitylamino-5-aminouracil  (cytosol)

5. 6,7-Dimethyl-8-(1-D-ribityl)lumazine:6,7-dimethyl-8-(1-D-ribityl) (rxn03080), EC 2.5.1.9
   4--1-D-Ribitylamino-5-aminouracil + 3-4-dihydroxy-2-butanone4-phosphate ⇌ 2 H2O + Phosphate + H+ + 6-7-Dimethyl-8--1-D-ribityllumazine  (cytosol)

6. 6,7-Dimethyl-8-(1-D-ribityl)lumazine:6,7-dimethyl-8-(1-D-ribityl) (rxn00048), EC 2.5.1.9
   2 6-7-Dimethyl-8--1-D-ribityllumazine → Riboflavin + 4--1-D-Ribitylamino-5-aminouracil  (cytosol)

7. ATP:riboflavin 5'-phosphotransferase (rxn00392), EC 2.7.1.26
   ATP + Riboflavin → ADP + FMN  (cytosol)

8. ATP:FMN adenylyltransferase (rxn00122), EC 2.7.7.2
   ATP + FMN → PPi + FAD  (cytosol)

9. Riboflavin-5-phosphate phosphohydrolase (acid optimum) (rxn00391), EC 3.1.3.2
   H2O + FMN → Phosphate + H+ + Riboflavin  (cytosol)

10. 3,4-Dihydroxy-2-butanone 4-phosphate synthase (rxn05040), EC 4.1.99.12
   D-Ribulose5-phosphate → Formate + H+ + 3-4-dihydroxy-2-butanone4-phosphate  (cytosol)